Glycolysis / Gluconeogenesis in Chlamydia trachomatis D/UW-3/CX
Subsystem of No description (dengxiao01/model_contorl), a genome-scale metabolic model of Chlamydia trachomatis D/UW-3/CX. It holds 6 reactions and 6 genes.
The model file names no subsystems; reactions are grouped by the subsystem or pathway that their identifiers have in BiGG, VMH, KEGG or MetaCyc, so a group may be only a fragment of its pathway.

reaction | equation | compartment | EC | gene rule | PMID
mnxr191159 | (2R)-3-phospho-glyceroyl phosphate + ADP ⇌ ATP + (2R)-3-phosphoglycerate | generic compartment 1 | 2.7.2.10, 2.7.2.3 | pgk;CT_693 | -
mnxr191943 | NADH + (2R)-3-phospho-glyceroyl phosphate + H(+) ⇌ D-glyceraldehyde 3-phosphate + NAD(+) + phosphate | generic compartment 1 | 1.2.1.12, 1.2.1.13, 1.2.1.59 | gap;gapA;CT_505 | -
mnxr146574 | D-glyceraldehyde 3-phosphate ⇌ dihydroxyacetone phosphate | generic compartment 1 | 5.3.1.1 | tpiA;tpi;CT_328 | -
mnxr97932 | (2R)-2-phosphoglycerate ⇌ phosphoenolpyruvate + H2O | generic compartment 1 | 4.2.1.11 | eno;CT_587 | -
mnxr103371 | H(+) + ADP + phosphoenolpyruvate ⇌ pyruvate + ATP | generic compartment 1 | 2.7.1.40 | pyk;pykF;CT_332 | -
mnxr188627 | GDP + CO2 + phosphoenolpyruvate ⇌ GTP + oxaloacetate | generic compartment 1 | 4.1.1.32, 4.1.1.49 | pckG;CT_710 | -